One subsystem of EMBL GEMs Bacteroides uniformis ATCC 8492, a genome-scale metabolic model of Bacteroides uniformis ATCC 8492: 9 reactions and 13 genes.
The model file names no subsystems; reactions are grouped by the subsystem or pathway that their identifiers have in BiGG, VMH, KEGG or MetaCyc, so a group may be only a fragment of its pathway.

1. Alanine racemase, EC 5.1.1.1
   L-Alanine <-> D-Alanine  (cytosol)
   Genes: QWU49_RS08160

2. L-alanine transaminase, EC 2.6.1.2
   2-Oxoglutarate + L-Alanine <-> L-Glutamate + Pyruvate  (cytosol)
   Genes: QWU49_RS16315

3. Aspartate transaminase, EC 2.6.1.1
   2-Oxoglutarate + L-Aspartate <-> L-Glutamate + Oxaloacetate  (cytosol)
   Genes: QWU49_RS15875 or QWU49_RS00745 or QWU49_RS01905 or QWU49_RS16315 or QWU49_RS18065

4. E L-alanine-alpha-keto acid aminotransferase, EC 2.6.1.12
   L-Alanine + Oxaloacetate <-> L-Aspartate + Pyruvate  (cytosol)
   Genes: QWU49_RS13420

5. Asparagine synthase (glutamine-hydrolysing), EC 6.3.5.4
   L-Aspartate + ATP + L-Glutamine + H2O -> AMP + L-Asparagine + L-Glutamate + H+ + Diphosphate  (cytosol)
   Genes: QWU49_RS16075 or QWU49_RS15695 or asnB

6. L-asparaginase, EC 3.5.1.38
   L-Asparagine + H2O -> L-Aspartate + Ammonium  (cytosol)
   Genes: ansA

7. Asparagine synthetase, EC 6.3.1.1
   L-Aspartate + ATP + Ammonium -> AMP + L-Asparagine + H+ + Diphosphate  (cytosol)
   Genes: asnA

8. L-aspartate oxidase, EC 1.4.3.2
   L-Aspartate + H2O + O2 -> Hydrogen peroxide + Ammonium + Oxaloacetate  (cytosol)
   Genes: nadB

9. L-asparaginase, EC 3.5.1.38
   L-Asparagine + H2O -> L-Aspartate + Ammonium  (periplasm)
   Genes: ansA

Genes: QWU49_RS08160, QWU49_RS16315, ansA, QWU49_RS16075, QWU49_RS15695, asnB, asnA, nadB, QWU49_RS15875, QWU49_RS00745, QWU49_RS01905, QWU49_RS18065, QWU49_RS13420

Subsystem: Alanine and Aspartate Metabolism